One subsystem of Path2Models BMID000000140601, a genome-scale metabolic model of Thermodesulfobium narugense DSM 14796: 7 reactions and 11 genes.
The model assigns no subsystems; reactions are grouped by the KEGG pathway of their KEGG reaction, so a group may be only a fragment of its pathway. Arrows are two-way because the pipeline did not curate directions.

reaction | equation | compartment | EC | gene rule | PMID
ATP:(R)-glycerate 3-phosphotransferase | H(+) + 3-phospho-D-glycerate + ADP <=> D-glycerate + ATP | intracellular | 2.7.1.31 | Thena_0347 or MetaCyc_GH4R_361_MONOMER | -
UDPglucose:1,2-diacylglycerol 3-D-glucosyltransferase | H(+) + UDP + 3-D-Glucosyl-1,2-diacylglycerol <=> UDP-D-glucose(2-) + 1,2-diacyl-sn-glycerol | intracellular | 2.4.1.157 | Thena_0183 or Thena_1494 | -
ATP:1,2-diacylglycerol 3-phosphotransferase | H(+) + a 1,2-diacylglycerol-3-phosphate + ADP <=> ATP + 1,2-diacyl-sn-glycerol | intracellular | 2.7.1.107 | Thena_1501 or MetaCyc_GH4R_1550_MONOMER | -
1,2-diacyl-sn-glycerol 3-phosphate phosphohydrolase | 1,2-diacyl-sn-glycerol + phosphate <=> a 1,2-diacylglycerol-3-phosphate + H2O | intracellular | 3.1.3.4, 3.1.3.81 | Thena_1501 | -
acyl-CoA:1-acyl-sn-glycerol-3-phosphate 2-O-acyltransferase | a 1,2-diacylglycerol-3-phosphate + CoA <=> 1-acyl-sn-glycerol 3-phosphate + acyl-CoA | intracellular | 2.3.1.51 | Thena_0361 or MetaCyc_GH4R_375_MONOMER | -
acyl-CoA:sn-glycerol-3-phosphate 1-O-acyltransferase | CoA + 1-acyl-sn-glycerol 3-phosphate <=> acyl-CoA + sn-glycerol 3-phosphate(2-) | intracellular | 2.3.1.15 | Thena_0125 or Thena_1437 or MetaCyc_GH4R_128_MONOMER | -
ATP:glycerol 3-phosphotransferase | H(+) + sn-glycerol 3-phosphate(2-) + ADP <=> ATP + alditol | intracellular | 2.7.1.30 | - | -

Subsystem: Glycerolipid metabolism